TBhypometabat3815Balanced (celawson87/reverseEcology): Pyruvate Alanine Serine Interconversions
Organism: an organism or community that the file does not name
3 reactions and 2 genes.

1. L-Alanine:3-oxopropanoate aminotransferase (rxn00656), EC 2.6.1.18
   L-Alanine + 3-Oxopropanoate ⇌ Pyruvate + beta-Alanine  (cytoplasm)
   Genes: kb|g.234910.CDS.2083

2. L-Alanine:NAD+ oxidoreductase (deaminating) (rxn00278), EC 1.4.1.1
   H2O + L-Alanine + NAD ⇌ H+ + NADH + Pyruvate + NH3  (cytoplasm)
   Genes: kb|g.234910.CDS.416

3. L-Alanine:3-oxopropanoate aminotransferase (rxn02925), EC 2.6.1.18
   L-Alanine + 3-Oxo-2-methylpropanoate ⇌ Pyruvate + L-3-Amino-isobutyrate  (cytoplasm)
   Genes: kb|g.234910.CDS.2083